GCA_040096145.1 (dienerlab/2026_strain_course): S-methyl-5-thio-alpha-D-ribose 1-phosphate degradation III
Organism: an organism or community that the file does not name
6 reactions and 6 genes.

reaction | equation | compartment | EC | gene rule | PMID
O-acetyl-L-homoserine:methanethiol 3-amino-3-carboxypropyltransferase | MTTL + O-Acetyl-L-homoserine → H+ + L-Methionine + Acetate | cytosol | 2.5.1.49 | JBBMFH010000004_1_122 | -
O-acetyl-L-homoserine:hydrogen sulfide S-(3-amino-3-carboxypropyl)transferase | O-Acetyl-L-homoserine + H2S → Acetate + Homocysteine | cytosol | 2.5.1.49 | JBBMFH010000004_1_122 | -
5-Methylthio-5-deoxy-D-ribose-1-phosphate ketol-isomerase | methylthioribose-1-phosphate ⇌ methylthioribulose-1-phosphate | cytosol | 5.3.1.23 | JBBMFH010000005_1_29 | -
O3-acetyl-L-serine:thiosulfate 2-amino-2-carboxyethyltransferase (reducing, L-cysteine-forming) | O-Acetyl-L-serine + H2S2O3 + trdrd → H+ + Acetate + L-Cysteine + Sulfite + trdox | cytosol | 2.5.1.47 | JBBMFH010000004_1_121 or JBBMFH010000004_1_122 or JBBMFH010000025_1_23 or JBBMFH010000025_1_28 | -
S-methyl-5-thioribose-1-phosphate isomerase | 5-Deoxyribose-1-phosphate ⇌ 5-deoxy-D-ribulose-1-phosphate-c0 | cytosol | 5.3.1.23 | JBBMFH010000005_1_29 | -
5-deoxyribulose-1-phosphate aldolase | 5-deoxy-D-ribulose-1-phosphate-c0 ⇌ Acetaldehyde + Glycerone-phosphate | cytosol | 4.1.2.62 | JBBMFH010000006_1_27 | -